53346.53 (emmamglass/Bacterial_Pathogens_GENRE_Database): Starch and sucrose metabolism
Organism: Enterococcus mundtii
20 reactions and 39 genes.
The model file names no subsystems; reactions are grouped by the subsystem or pathway that their identifiers have in BiGG, VMH, KEGG or MetaCyc, so a group may be only a fragment of its pathway.
Identifiers like theu:HPC62_18380 are KEGG genes, often of other species, which seem to stand in for this genome's matching genes.

reaction | equation | compartment | EC | gene rule | PMID
1,4-alpha-D-Glucan:orthophosphate alpha-D-glucosyltransferase | Glucose-1-phosphate + Amylose <-> Starch + Phosphate | cytosol | 2.4.1.1 | theu:HPC62_18380 or let:O77CONTIG1_04657 or ruj:E5Z56_00270 | -
beta-D-Glucose 1-phosphate 1,6-phosphomutase | beta-D-Glucose 1-phosphate <-> beta-D-Glucose 6-phosphate | cytosol | 5.4.2.6 | efm:M7W_805 or cbut:ATN24_19360 or emu:EMQU_1651 or emu:EMQU_0388 | -
R06212 | Sucrose + Protein N-pros-phosphohistidine <-> 6-Phosphosucrose + Protein histidine | cytosol | 2.7.1.69 | ceu:A7L45_02215 or rum:CK1_30570 or cpat:CLPA_c29830 or emu:EMQU_2609 or emu:EMQU_2136 | -
Beta-Fructofuranosidase | H2O + 6-Phosphosucrose <-> D-glucose-6-phosphate + D-Fructose | cytosol | 3.2.1.26 | emu:EMQU_2610 | -
rxn11965 | TRHL + Protein N-pros-phosphohistidine <-> Trehalose 6-phosphate + Protein histidine | cytosol | 2.7.1.69 | emu:EMQU_0169 | -
Alpha,Alpha-Trehalose-6-Phosphate Phosphoglucohydrolase | H2O + Trehalose 6-phosphate <-> ALPHA-D-GLUCOSE + 6-O-phosphonato-alpha-D-glucopyranose | cytosol | 3.2.1.122 | emu:EMQU_0415 or emu:EMQU_0426 or elp:P12B_c3817 | -
Maltose:phosphate 1-beta-D-glucosyltransferase | beta-D-Glucose 1-phosphate + ALPHA-D-GLUCOSE -> Maltose + Phosphate | cytosol | 2.4.1.8 | emu:EMQU_0389 | -
Protein-N(pai)-phosphohistidine:sugar N(pai)-phosphotransferase | Maltose + Protein N-pros-phosphohistidine <-> maltose-6-phosphate + Protein histidine | cytosol | 2.7.1.69 | emu:EMQU_0390 or emu:EMQU_2340 or emu:EMQU_0414 | -
Maltose-6'-phosphate 6-phosphoglucohydrolase | maltose-6-phosphate + H2O <-> ALPHA-D-GLUCOSE + 6-O-phosphonato-alpha-D-glucopyranose | cytosol | 3.2.1.122 | emu:EMQU_0415 or elp:P12B_c3817 | -
maltose glucohydrolase | H2O + Maltose <-> 2 ALPHA-D-GLUCOSE | cytosol | 3.2.1.20 | emu:EMQU_1408 or saca:FFV09_16835 | -
R06088 | H2O + Sucrose <-> ALPHA-D-GLUCOSE + FRUCTOSE | cytosol | 3.2.1.20, 3.2.1.26, 3.2.1.48 | emu:EMQU_1408 or saca:FFV09_16835 or emu:EMQU_2610 | -
Isomaltose 6-alpha-D-glucanohydrolase | Brachiose + H2O <-> beta-D-Glucose + ALPHA-D-GLUCOSE | cytosol | 3.2.1.10 | cbe:Cbei_0735 | -
Cellobiose Glucohydrolase | H2O + CELB <-> 2 beta-D-Glucose | cytosol | 3.2.1.21 | noa:BKM31_32915 or now:GBF35_11770 | -
Hexokinase | FRUCTOSE + ATP <-> ADP + H+ + 6-O-phosphonato-beta-D-fructofuranose | cytosol | 2.7.1.1, 2.7.1.4 | emu:EMQU_2663 | -
D-xylose xylohydrolase | H2O -> beta-D-Xylose | cytosol | 3.2.1.37 | pms:KNP414_01380 or hol:HORIV_58920 or cls:CXIVA_04240 or paea:R70723_24165 or roc:HF520_00670 or emu:EMQU_2642 or emu:EMQU_2809 or has:Halsa_1071 | -
Cyclomaltodextrin dextrin-hydrolase (decyclizing) | Cyclomaltodextrin + H2O <-> Maltodextrin | cytosol | 3.2.1.54 | emu:EMQU_1435 | -
UDP-glucose:glycogen 4-alpha-D-glucosyltransferase | UDP -> UDP-glucose | cytosol | 2.4.1.11, 2.4.1.12, 2.4.1.168 | say:TPY_1410 or anx:ACH33_08845 | -
D-Glucoside glucohydrolase | D-Glucoside + H2O <-> ROH + D-Glucose | cytosol | 3.2.1.21 | noa:BKM31_32915 or now:GBF35_11770 | -
1,4-alpha-D-glucan glucohydrolase | H2O -> beta-D-Glucose | cytosol | 3.2.1.21, 3.2.1.3 | noa:BKM31_32915 or now:GBF35_11770 | -
Udp-Glucuronate Decarboxylase | H+ + UDPglucuronate -> UDP-xylose + CO2 | cytosol | 4.1.1.35 | bvu:BVU_2952 | -

Genes: theu:HPC62_18380, let:O77CONTIG1_04657, ruj:E5Z56_00270, emu:EMQU_0389, efm:M7W_805, cbut:ATN24_19360, emu:EMQU_1651, emu:EMQU_0388, ceu:A7L45_02215, rum:CK1_30570, cpat:CLPA_c29830, emu:EMQU_2609, emu:EMQU_2136, emu:EMQU_2663, emu:EMQU_0169, emu:EMQU_0415, elp:P12B_c3817, emu:EMQU_0426, pms:KNP414_01380, hol:HORIV_58920, cls:CXIVA_04240, paea:R70723_24165, roc:HF520_00670, emu:EMQU_2642, emu:EMQU_2809, has:Halsa_1071, emu:EMQU_0390, emu:EMQU_2340, emu:EMQU_0414, emu:EMQU_1435, say:TPY_1410, anx:ACH33_08845, emu:EMQU_1408, saca:FFV09_16835, emu:EMQU_2610, cbe:Cbei_0735, noa:BKM31_32915, now:GBF35_11770, bvu:BVU_2952